One subsystem of AGORA 1.03 Fusobacterium nucleatum subsp. animalis D11, a genome-scale metabolic model of Fusobacterium nucleatum subsp. animalis D11: 16 reactions and 10 genes.

1. aspartate kinase, irreversible
   L-aspartate(1-) + ATP → 4-Phospho-L-aspartate + ADP  (cytosol)

2. aspartate-semialdehyde dehydrogenase, EC 1.2.1.11
   L-Aspartate 4-semialdehyde + Nicotinamide adenine dinucleotide phosphate + hydrogenphosphate ⇌ 4-Phospho-L-aspartate + proton + Nicotinamide adenine dinucleotide phosphate - reduced  (cytosol)

3. homoserine dehydrogenase (NADH)
   L-homoserine + Nicotinamide adenine dinucleotide ⇌ L-Aspartate 4-semialdehyde + proton + Nicotinamide adenine dinucleotide - reduced  (cytosol)
   Genes: 556264.3.peg.1408

4. homoserine dehydrogenase (NADPH), EC 1.1.1.3
   L-homoserine + Nicotinamide adenine dinucleotide phosphate ⇌ L-Aspartate 4-semialdehyde + proton + Nicotinamide adenine dinucleotide phosphate - reduced  (cytosol)
   Genes: 556264.3.peg.1408

5. homoserine kinase, EC 2.7.1.39
   ATP + L-homoserine → ADP + proton + O-phosphonato-L-homoserine(2-)  (cytosol)
   Genes: 556264.3.peg.2359

6. 3-Phospho-D-glycerateNAD+ 2-oxidoreductase
   3-Phospho-D-glycerate + Nicotinamide adenine dinucleotide ⇌ 3-phosphonatooxypyruvate(3-) + proton + Nicotinamide adenine dinucleotide - reduced  (cytosol)
   Genes: 556264.3.peg.840

7. Phosphoserine Transaminase, EC 2.6.1.52
   3-phosphonatooxypyruvate(3-) + L-glutamate(1-) → 2-Oxoglutarate + O-Phospho-L-serine  (cytosol)
   Genes: 556264.3.peg.1269 and 556264.3.peg.1270

8. Phosphoserine Phosphatase (L-Serine), EC 3.1.3.3
   Water + O-Phospho-L-serine → hydrogenphosphate + L-serine  (cytosol)
   Genes: 556264.3.peg.1184 or 556264.3.peg.231

9. Glycine Hydroxymethyltransferase, Reversible, EC 2.1.2.1
   L-serine + 5,6,7,8-Tetrahydrofolate ⇌ Glycine + Water + 5,10-Methylenetetrahydrofolate  (cytosol)

10. d_Serine deaminase, EC 4.3.1.18
   D-serine → Ammonium + pyruvate  (cytosol)
   Genes: 556264.3.peg.383

11. Threonine aldolase
   L-threonine → acetaldehyde + Glycine  (cytosol)
   Genes: 556264.3.peg.1967

12. L-threonine dehydrogenase, EC 1.1.1.103
   Nicotinamide adenine dinucleotide + L-threonine → L-2-amino-3-oxobutanoic acid + proton + Nicotinamide adenine dinucleotide - reduced  (cytosol)

13. L-2-amino-3-oxobutanoate decarboxylation (spontaneous), EC 1.1.1.381
   L-2-amino-3-oxobutanoic acid + proton → ammonioacetone + carbon dioxide  (cytosol)

14. aminopropanol dehydrogenase
   ammonioacetone + proton + Nicotinamide adenine dinucleotide - reduced → 1-Aminopropan-2-ol + Nicotinamide adenine dinucleotide  (cytosol)

15. L-Threonine Deaminase, EC 4.3.1.19
   L-threonine → 2-Oxobutanoate + Ammonium  (cytosol)
   Genes: 556264.3.peg.476

16. 2-Oxobutanoate Dehydrogenase, Cytosolic
   2-Oxobutanoate + Coenzyme A + Nicotinamide adenine dinucleotide → carbon dioxide + Nicotinamide adenine dinucleotide - reduced + Propanoyl-CoA  (cytosol)

Genes: 556264.3.peg.1408, 556264.3.peg.2359, 556264.3.peg.840, 556264.3.peg.1269, 556264.3.peg.1270, 556264.3.peg.1184, 556264.3.peg.231, 556264.3.peg.383, 556264.3.peg.1967, 556264.3.peg.476

Subsystem: Glycine, serine, alanine, and threonine metabolism